Propanoate metabolism in Oligella urethralis
Subsystem of 90245.4 (emmamglass/PATHGENN), a genome-scale metabolic model of Oligella urethralis. It holds 7 reactions and 7 genes.
The model file names no subsystems; reactions are grouped by the subsystem or pathway that their identifiers have in BiGG, VMH, KEGG or MetaCyc, so a group may be only a fragment of its pathway.
Gene identifiers with a prefix, such as achr:C2U31_11105, appear to be sequence matches in KEGG and can belong to other species.

- Propionate + ATP <=> Propionyl phosphate + ADP in the cytosol. ATP:propanoate phosphotransferase (EC 2.7.2.1, 2.7.2.15), encoded by achr:C2U31_11105 or our:CEQ07_11570.
- cis-2-Methylaconitate + H2O <=> Methylisocitrate in the cytosol. 2-Methylisocitrate Dehydratase (EC 4.2.1.99), encoded by our:CEQ07_04405.
- Methylisocitrate <=> Pyruvate + Succinate in the cytosol. (2S,3R)-3-Hydroxybutane-1,2,3-tricarboxylate pyruvate-lyase (EC 4.1.3.30), encoded by our:CEQ07_04425.
- Propionate + ATP + CoA <=> ADP + Phosphate + Propionyl-CoA in the cytosol. Propanoate:CoA ligase (ADP-forming) (EC 6.2.1.13), encoded by mpd:MCP_0449.
- H2O + Oxaloacetate + Propionyl-CoA => 2-Methylcitrate + CoA + H+ in the cytosol. Propanoyl-Coa:Oxaloacetate C-Propanoyltransferase (EC 2.3.3.5, 4.1.3.31), encoded by our:CEQ07_04420.
- CoA + Propionyladenylate <=> AMP + H+ + Propionyl-CoA in the cytosol. Propionyladenylate:Coa Propionyltransferase (EC 6.2.1.1, 6.2.1.17), encoded by our:CEQ07_07060.
- ATP + Propionate => Propionyladenylate + PPi in the cytosol. ATP:propanoate adenyltransferase (EC 6.2.1.1, 6.2.1.17), encoded by our:CEQ07_07060.